Vitamin B2 metabolism in Escherichia coli 3 2303
Subsystem of AGORA2 Escherichia coli 3 2303, a genome-scale metabolic model of Escherichia coli 3 2303, version 2.01. It holds 15 reactions and 18 genes.

1. 3,4-Dihydroxy-2-butanone-4-phosphate synthase, EC 4.1.99.12
   D-ribulose 5-phosphate(2-) -> 3,4-dihydroxy-2-butanone 4-phosphate + Formate + H+  (cytosol)
   Genes: 869691.4.4772_6.peg

2. riboflavin synthase, EC 2.5.1.9
   4-(1-D-Ribitylamino)-5-aminouracil + 3,4-dihydroxy-2-butanone 4-phosphate -> 6,7-Dimethyl-8-(1-D-ribityl)lumazine + 2 H2O + phosphate  (cytosol)
   Genes: 869691.4.456_8.peg

3. riboflavin synthase, EC 2.5.1.9
   2 6,7-Dimethyl-8-(1-D-ribityl)lumazine -> 4-(1-D-Ribitylamino)-5-aminouracil + Riboflavin  (cytosol)
   Genes: 869691.4.1891_10.peg

4. CTP:riboflavin 5-phosphotransferase
   CTP + Riboflavin <-> CDP + FMN + H+  (cytosol)
   Genes: WP_001300387.1

5. FMN Adenylyltransferase, EC 2.7.7.2
   ATP + FMN + H+ -> FAD + Diphosphate  (cytosol)
   Genes: 869691.4.2871_19_17.peg

6. FMN reductase, EC 1.5.1.29
   FMN + H+ + NADH -> Reduced FMN + NAD+  (cytosol)
   Genes: WP_001028083.1 or EC32303_RS16535

7. Riboflavin Kinase, EC 2.7.1.26
   ATP + Riboflavin -> ADP + FMN + H+  (cytosol)
   Genes: 869691.4.2871_19_17.peg

8. diaminohydroxyphosphoribosylaminopryrimidine deaminase (25drapp), EC 3.5.4.26
   2,5-Diamino-6-(ribosylamino)-4-(3H)-pyrimidinone 5-phosphate + H2O + H+ -> 5-Amino-6-(5-phosphoribosylamino)uracil + Ammonium  (cytosol)
   Genes: 869691.4.457_2_5.peg

9. 5-amino-6-(5-phosphoribosylamino)uracil reductase, EC 1.1.1.193
   5-Amino-6-(5-phosphoribosylamino)uracil + H+ + NADPH -> 5-Amino-6-(5-phosphoribitylamino)uracil + NADP+  (cytosol)
   Genes: 869691.4.457_2_5.peg

10. pyrimidine phosphatase, EC 3.1.3.-
   5-Amino-6-(5-phosphoribitylamino)uracil + H2O -> 4-(1-D-Ribitylamino)-5-aminouracil + phosphate  (cytosol)
   Genes: WP_001336489.1

11. Ferroxidase, EC 1.16.3.1
   4 Fe2+ + 4 H+ + O2 -> 4 Fe3+ + 2 H2O  (cytosol)
   Genes: EC32303_RS22430

12. GTP cyclohydrolase II, EC 3.5.4.25
   GTP + 3 H2O -> 2,5-Diamino-6-hydroxy-4-(5-phosphoribosylamino)-pyrimidine + Formate + 2 H+ + Diphosphate  (cytosol)
   Genes: 869691.4.3392.peg

13. diaminohydroxyphosphoribosylaminopyrimidine deaminase, EC 3.5.4.26
   2,5-Diamino-6-hydroxy-4-(5-phosphoribosylamino)-pyrimidine + H2O + H+ -> 5-Amino-6-(5-phosphoribosylamino)uracil + Ammonium  (cytosol)
   Genes: (EC32303_RS20560 and EC32303_RS20560) or (WP_001336279.1 or EC32303_RS13470)

14. GTP diphosphokinase, EC 2.7.6.5
   ATP + GTP -> AMP + Guanosine 3-diphosphate 5-triphosphate + H+  (cytosol)
   Genes: EC32303_RS12970 or EC32303_RS03205 or WP_000226815.1

15. 5-Nucleotidase (dTMP), EC 3.1.3.35, 3.1.3.5, 3.1.3.89
   H2O + NMN -> phosphate + N-Ribosylnicotinamide  (cytosol)
   Genes: EC32303_RS0225160

Genes: 869691.4.457_2_5.peg, 869691.4.4772_6.peg, EC32303_RS20560, WP_001336279.1, EC32303_RS13470, EC32303_RS22430, 869691.4.2871_19_17.peg, WP_001028083.1, EC32303_RS16535, 869691.4.3392.peg, EC32303_RS12970, EC32303_RS03205, WP_000226815.1, EC32303_RS0225160, WP_001336489.1, WP_001300387.1, 869691.4.456_8.peg, 869691.4.1891_10.peg